blankName (saracardoso/Metabolic_Models): Fatty acid activation (cytosolic)
Organism: Homo sapiens
67 reactions and 17 genes.

- AMP + butyryl-CoA + PPi ⇌ ATP + butyrate + CoA in the cytosol. MAR00156 (EC 6.2.1.2), encoded by ACSM3 or ACSM2B or ACSM1 or ACSM5 or ACSM2A or ACSM4. KEGG R01176; MetaNetX MNXR106508.
- AMP + pentanoyl-CoA + PPi ⇌ ATP + CoA + valeric acid in the cytosol. MAR00165 (EC 6.2.1.2), encoded by ACSM3 or ACSM2B or ACSM1 or ACSM5 or ACSM2A or ACSM4.
- AMP + hexanoyl-CoA + PPi ⇌ ATP + CoA + hexanoic acid in the cytosol. MAR00168 (EC 6.2.1.2), encoded by ACSM3 or ACSM2B or ACSM1 or ACSM5 or ACSM2A or ACSM4.
- AMP + heptanoyl-CoA + PPi → ATP + CoA + heptylic acid in the cytosol. MAR00171 (EC 6.2.1.2), encoded by ACSM3 or ACSM2B or ACSM1 or ACSM5 or ACSM2A or ACSM4. Closed in the default model.
- AMP + octanoyl-CoA + PPi ⇌ ATP + CoA + octanoic acid in the cytosol. MAR00174 (EC 6.2.1.2), encoded by ACSM3 or ACSM2B or ACSM1 or ACSM5 or ACSM2A or ACSM4.
- AMP + nonanoyl-CoA + PPi → ATP + CoA + nonanoic acid in the cytosol. MAR00177 (EC 6.2.1.2), encoded by ACSM3 or ACSM2B or ACSM1 or ACSM5 or ACSM2A or ACSM4. Closed in the default model.
- AMP + decanoyl-CoA + PPi ⇌ ATP + CoA + decanoic acid in the cytosol. MAR00180 (EC 6.2.1.2), encoded by ACSM3 or ACSM2B or ACSM1 or ACSM5 or ACSM2A or ACSM4.
- AMP + PPi + undecanoyl-CoA → ATP + CoA + undecylic acid in the cytosol. MAR00184 (EC 6.2.1.2), encoded by ACSM3 or ACSM2B or ACSM1 or ACSM5 or ACSM2A or ACSM4. Closed in the default model.
- AMP + lauroyl-CoA + PPi ⇌ ATP + CoA + lauric acid in the cytosol. MAR00188 (EC 6.2.1.3), encoded by ACSL4 or ACSBG1 or ACSL3 or ACSBG2 or SLC27A2 or ACSL1 or ACSL6 or ACSL5 or MEIKIN.
- AMP + PPi + tridecanoyl-CoA ⇌ ATP + CoA + tridecylic acid in the cytosol. MAR00192 (EC 6.2.1.3), encoded by ACSL4 or ACSBG1 or ACSL3 or ACSBG2 or SLC27A2 or ACSL1 or ACSL6 or ACSL5 or MEIKIN.
- AMP + myristoyl-CoA + PPi ⇌ ATP + CoA + myristic acid in the cytosol. MAR00196 (EC 6.2.1.3), encoded by ACSL4 or ACSBG1 or ACSL3 or ACSBG2 or SLC27A2 or ACSL1 or ACSL6 or ACSL5 or MEIKIN. MetaNetX MNXR99145.
- (9E)-tetradecenoic acid + ATP + CoA ⇌ (9E)-tetradecenoyl-CoA + AMP + PPi in the cytosol. MAR00200 (EC 6.2.1.3), encoded by ACSL4 or ACSBG1 or ACSL3 or ACSBG2 or SLC27A2 or ACSL1 or ACSL6 or ACSL5 or MEIKIN.
- (7Z)-tetradecenoic acid + ATP + CoA ⇌ (7Z)-tetradecenoyl-CoA + AMP + PPi in the cytosol. MAR00204 (EC 6.2.1.3), encoded by ACSL4 or ACSBG1 or ACSL3 or ACSBG2 or SLC27A2 or ACSL1 or ACSL6 or ACSL5 or MEIKIN.
- 5-tetradecenoyl-CoA + AMP + PPi ⇌ ATP + CoA + physeteric acid in the cytosol. MAR00209 (EC 6.2.1.3), encoded by ACSL4 or ACSBG1 or ACSL3 or ACSBG2 or SLC27A2 or ACSL1 or ACSL6 or ACSL5 or MEIKIN.
- AMP + pentadecanoyl-CoA + PPi ⇌ ATP + CoA + pentadecylic acid in the cytosol. MAR00213 (EC 6.2.1.3), encoded by ACSL4 or ACSBG1 or ACSL3 or ACSBG2 or SLC27A2 or ACSL1 or ACSL6 or ACSL5 or MEIKIN. MetaNetX MNXR99150.
- AMP + palmitoyl-CoA + PPi ⇌ ATP + CoA + palmitate in the cytosol. MAR00217 (EC 6.2.1.3), encoded by ACSL4 or ACSBG1 or ACSL3 or ACSBG2 or SLC27A2 or ACSL1 or ACSL6 or ACSL5 or MEIKIN. PMID 8584017, 10548543, 17379924, 17681178, 10548543. KEGG R01280; MetaNetX MNXR99153.
- AMP + palmitoleoyl-CoA + PPi → ATP + CoA + palmitolate in the cytosol. MAR00226 (EC 6.2.1.3), encoded by ACSL4 or ACSBG1 or ACSL3 or ACSBG2 or SLC27A2 or ACSL1 or ACSL6 or ACSL5 or MEIKIN. PMID 8584017, 9784915, 10479480. Closed in the default model.
- 7-hexadecenoyl-CoA + AMP + PPi ⇌ 7-palmitoleic acid + ATP + CoA in the cytosol. MAR00233 (EC 6.2.1.3), encoded by ACSL4 or ACSBG1 or ACSL3 or ACSBG2 or SLC27A2 or ACSL1 or ACSL6 or ACSL5 or MEIKIN.
- AMP + heptadecanoyl-CoA + PPi ⇌ ATP + CoA + margaric acid in the cytosol. MAR00237 (EC 6.2.1.3), encoded by ACSL4 or ACSBG1 or ACSL3 or ACSBG2 or SLC27A2 or ACSL1 or ACSL6 or ACSL5 or MEIKIN.
- (10Z)-heptadecenoic acid + ATP + CoA ⇌ (10Z)-heptadecenoyl-CoA + AMP + PPi in the cytosol. MAR00241 (EC 6.2.1.3), encoded by ACSL4 or ACSBG1 or ACSL3 or ACSBG2 or SLC27A2 or ACSL1 or ACSL6 or ACSL5 or MEIKIN.
- 9-heptadecenoyl-CoA + AMP + PPi ⇌ 9-heptadecylenic acid + ATP + CoA in the cytosol. MAR00245 (EC 6.2.1.3), encoded by ACSL4 or ACSBG1 or ACSL3 or ACSBG2 or SLC27A2 or ACSL1 or ACSL6 or ACSL5 or MEIKIN.
- AMP + PPi + stearoyl-CoA ⇌ ATP + CoA + stearate in the cytosol. MAR00249 (EC 6.2.1.3), encoded by ACSL4 or ACSBG1 or ACOT2 or ACSL3 or ACSBG2 or SLC27A2 or ACSL1 or ACSL6 or ACOT4 or ACSL5 or MEIKIN. PMID 8584017.
- (13Z)-octadecenoic acid + ATP + CoA ⇌ (13Z)-octadecenoyl-CoA + AMP + PPi in the cytosol. MAR00255 (EC 6.2.1.3), encoded by ACSL4 or ACSBG1 or ACSL3 or ACSBG2 or SLC27A2 or ACSL1 or ACSL6 or ACSL5 or MEIKIN.
- (13Z)-octadecenoyl-CoA + AMP + PPi ⇌ (7Z)-octadecenoic acid + ATP + CoA in the cytosol. MAR00271 (EC 6.2.1.3), encoded by ACSL4 or ACSBG1 or ACSL3 or ACSBG2 or SLC27A2 or ACSL1 or ACSL6 or ACSL5 or MEIKIN.
- AMP + cis-vaccenoyl-CoA + PPi ⇌ ATP + cis-vaccenic acid + CoA in the cytosol. MAR00259 (EC 6.2.1.3), encoded by ACSL4 or ACSBG1 or ACSL3 or ACSBG2 or SLC27A2 or ACSL1 or ACSL6 or ACSL5 or MEIKIN.
- ATP + CoA + oleate → AMP + oleoyl-CoA + PPi in the cytosol. MAR00263 (EC 6.2.1.3), encoded by ACSL4 or ACSBG1 or ACSL3 or ACSBG2 or SLC27A2 or ACSL1 or ACSL6 or ACSL5 or MEIKIN. PMID 8584017. MetaNetX MNXR99168.
- (9E)-octadecenoyl-CoA + AMP + PPi ⇌ ATP + CoA + elaidate in the cytosol. MAR00267 (EC 6.2.1.3), encoded by ACSL4 or ACSBG1 or ACSL3 or ACSBG2 or SLC27A2 or ACSL1 or ACSL6 or ACSL5 or MEIKIN.
- (6Z,9Z)-octadecadienoic acid + ATP + CoA ⇌ (6Z,9Z)-octadecadienoyl-CoA + AMP + PPi in the cytosol. MAR00275 (EC 6.2.1.3), encoded by ACSL4 or ACSBG1 or ACSL3 or ACSBG2 or SLC27A2 or ACSL1 or ACSL6 or ACSL5 or MEIKIN.
- AMP + nonadecanoyl-CoA + PPi ⇌ ATP + CoA + nonadecylic acid in the cytosol. MAR00279 (EC 6.2.1.3), encoded by ACSL4 or ACSBG1 or ACSL3 or ACSBG2 or SLC27A2 or ACSL1 or ACSL6 or ACSL5 or MEIKIN.
- AMP + eicosanoyl-CoA + PPi ⇌ ATP + CoA + eicosanoate in the cytosol. MAR00283 (EC 6.2.1.3), encoded by ACSL4 or ACSBG1 or ACSL3 or ACSBG2 or SLC27A2 or ACSL1 or ACSL6 or ACSL5 or MEIKIN. Rhea 46211, 46208; MetaNetX MNXR99181.
- (13Z)-eicosenoic acid + ATP + CoA ⇌ (13Z)-eicosenoyl-CoA + AMP + PPi in the cytosol. MAR00289 (EC 6.2.1.3), encoded by ACSL4 or ACSBG1 or ACSL3 or ACSBG2 or SLC27A2 or ACSL1 or ACSL6 or ACSL5 or MEIKIN.
- (11Z)-eicosenoyl-CoA + AMP + PPi ⇌ ATP + cis-gondoic acid + CoA in the cytosol. MAR00293 (EC 6.2.1.3), encoded by ACSL4 or ACSBG1 or ACSL3 or ACSBG2 or SLC27A2 or ACSL1 or ACSL6 or ACSL5 or MEIKIN.
- 9-eicosenoic acid + ATP + CoA ⇌ 9-eicosenoyl-CoA + AMP + PPi in the cytosol. MAR00297 (EC 6.2.1.3), encoded by ACSL4 or ACSBG1 or ACSL3 or ACSBG2 or SLC27A2 or ACSL1 or ACSL6 or ACSL5 or MEIKIN.
- (8Z,11Z)-eicosadienoyl-CoA + AMP + PPi ⇌ 8,11-eicosadienoic acid + ATP + CoA in the cytosol. MAR00301 (EC 6.2.1.3), encoded by ACSL4 or ACSBG1 or ACSL3 or ACSBG2 or SLC27A2 or ACSL1 or ACSL6 or ACSL5 or MEIKIN.
- (5Z,8Z,11Z)-eicosatrienoyl-CoA + AMP + PPi ⇌ ATP + CoA + mead acid in the cytosol. MAR00305 (EC 6.2.1.3), encoded by ACSL4 or ACSBG1 or ACSL3 or ACSBG2 or SLC27A2 or ACSL1 or ACSL6 or ACSL5 or MEIKIN.
- AMP + heneicosanoyl-CoA + PPi ⇌ ATP + CoA + henicosanoic acid in the cytosol. MAR00309 (EC 6.2.1.3), encoded by ACSL4 or ACSBG1 or ACSL3 or ACSBG2 or SLC27A2 or ACSL1 or ACSL6 or ACSL5 or MEIKIN.
- AMP + docosanoyl-CoA + PPi ⇌ ATP + behenic acid + CoA in the cytosol. MAR00313 (EC 6.2.1.3), encoded by ACSL4 or ACSBG1 or ACSL3 or ACSBG2 or SLC27A2 or ACSL1 or ACSL6 or ACSL5 or MEIKIN.
- (13Z)-docosenoyl-CoA + AMP + PPi ⇌ ATP + cis-erucic acid + CoA in the cytosol. MAR00319 (EC 6.2.1.3), encoded by ACSL4 or ACSBG1 or ACSL3 or ACSBG2 or SLC27A2 or ACSL1 or ACSL6 or ACSL5 or MEIKIN.
- (11Z)-docosenoyl-CoA + AMP + PPi ⇌ ATP + cis-cetoleic acid + CoA in the cytosol. MAR00323 (EC 6.2.1.3), encoded by ACSL4 or ACSBG1 or ACSL3 or ACSBG2 or SLC27A2 or ACSL1 or ACSL6 or ACSL5 or MEIKIN.
- AMP + PPi + tricosanoyl-CoA ⇌ ATP + CoA + tricosanoic acid in the cytosol. MAR00327 (EC 6.2.1.3), encoded by ACSL4 or ACSBG1 or ACSL3 or ACSBG2 or SLC27A2 or ACSL1 or ACSL6 or ACSL5 or MEIKIN.
- AMP + PPi + tetracosanoyl-CoA ⇌ ATP + CoA + lignocerate in the cytosol. MAR00331 (EC 6.2.1.3), encoded by ACSL4 or ACSBG1 or ACSL3 or ACSBG2 or SLC27A2 or ACSL1 or ACSL6 or ACSL5 or MEIKIN.
- (15Z)-tetracosenoyl-CoA + AMP + PPi ⇌ ATP + CoA + nervonic acid in the cytosol. MAR00337 (EC 6.2.1.3), encoded by ACSL4 or ACSBG1 or ACSL3 or ACSBG2 or SLC27A2 or ACSL1 or ACSL6 or ACSL5 or MEIKIN.
- AMP + hexacosanoyl-CoA + PPi ⇌ ATP + cerotic acid + CoA in the cytosol. MAR00341 (EC 6.2.1.3), encoded by ACSL4 or ACSBG1 or ACSL3 or ACSBG2 or SLC27A2 or ACSL1 or ACSL6 or ACSL5 or MEIKIN.
- AMP + hexacosenoyl-CoA + PPi ⇌ ATP + CoA + ximenic acid in the cytosol. MAR00345 (EC 6.2.1.3), encoded by ACSL4 or ACSBG1 or ACSL3 or ACSBG2 or SLC27A2 or ACSL1 or ACSL6 or ACSL5 or MEIKIN.
- AMP + linolenoyl-CoA + PPi ⇌ ATP + CoA + linolenate in the cytosol. MAR00349 (EC 6.2.1.3), encoded by ACSL4 or ACSBG1 or ACSL3 or ACSBG2 or SLC27A2 or ACSL1 or ACSL6 or ACSL5 or MEIKIN.
- (6Z,9Z,12Z,15Z)-octadecatetraenoyl-CoA + AMP + PPi ⇌ ATP + CoA + stearidonic acid in the cytosol. MAR00353 (EC 6.2.1.3), encoded by ACSL4 or ACSBG1 or ACSL3 or ACSBG2 or SLC27A2 or ACSL1 or ACSL6 or ACSL5 or MEIKIN.
- (8Z,11Z,14Z,17Z)-eicosatetraenoyl-CoA + AMP + PPi ⇌ ATP + CoA + omega-3-arachidonic acid in the cytosol. MAR00357 (EC 6.2.1.3), encoded by ACSL4 or ACSBG1 or ACSL3 or ACSBG2 or SLC27A2 or ACSL1 or ACSL6 or ACSL5 or MEIKIN.
- (5Z,8Z,11Z,14Z,17Z)-eicosapentaenoyl-CoA + AMP + PPi ⇌ ATP + CoA + EPA in the cytosol. MAR00361 (EC 6.2.1.3), encoded by ACSL4 or ACSBG1 or ACSL3 or ACSBG2 or SLC27A2 or ACSL1 or ACSL6 or ACSL5 or MEIKIN. PMID 10479480, 9784915, 10479480, 9784915.
- (7Z,10Z,13Z,16Z,19Z)-docosapentaenoyl-CoA + AMP + PPi ⇌ ATP + CoA + DPA in the cytosol. MAR00365 (EC 6.2.1.3), encoded by ACSL4 or ACSBG1 or ACSL3 or ACSBG2 or SLC27A2 or ACSL1 or ACSL6 or ACSL5 or MEIKIN.
- (9Z,12Z,15Z,18Z,21Z)-TPA + ATP + CoA ⇌ (9Z,12Z,15Z,18Z,21Z)-tetracosapentaenoyl-CoA + AMP + PPi in the cytosol. MAR00369 (EC 6.2.1.3), encoded by ACSL4 or ACSBG1 or ACSL3 or ACSBG2 or SLC27A2 or ACSL1 or ACSL6 or ACSL5 or MEIKIN.
- (6Z,9Z,12Z,15Z,18Z,21Z)-THA + ATP + CoA ⇌ (6Z,9Z,12Z,15Z,18Z,21Z)-tetracosahexaenoyl-CoA + AMP + PPi in the cytosol. MAR00373 (EC 6.2.1.3), encoded by ACSL4 or ACSBG1 or ACSL3 or ACSBG2 or SLC27A2 or ACSL1 or ACSL6 or ACSL5 or MEIKIN. PMID 9784915, 9784915.
- (4Z,7Z,10Z,13Z,16Z,19Z)-docosahexaenoyl-CoA + AMP + PPi ⇌ ATP + CoA + DHA in the cytosol. MAR00377 (EC 6.2.1.3), encoded by ACSL4 or ACSBG1 or ACSL3 or ACSBG2 or SLC27A2 or ACSL1 or ACSL6 or ACSL5 or MEIKIN.
- (11Z,14Z,17Z)-eicosatrienoic acid + ATP + CoA ⇌ (11Z,14Z,17Z)-eicosatrienoyl-CoA + AMP + PPi in the cytosol. MAR00381 (EC 6.2.1.3), encoded by ACSL4 or ACSBG1 or ACSL3 or ACSBG2 or SLC27A2 or ACSL1 or ACSL6 or ACSL5 or MEIKIN.
- 13,16,19-docosatrienoic acid + ATP + CoA ⇌ 13,16,19-docosatrienoyl-CoA + AMP + PPi in the cytosol. MAR00385 (EC 6.2.1.3), encoded by ACSL4 or ACSBG1 or ACSL3 or ACSBG2 or SLC27A2 or ACSL1 or ACSL6 or ACSL5 or MEIKIN.
- 10,13,16,19-docosatetraenoic acid + ATP + CoA ⇌ 10,13,16,19-docosatetraenoyl-CoA + AMP + PPi in the cytosol. MAR00389 (EC 6.2.1.3), encoded by ACSL4 or ACSBG1 or ACSL3 or ACSBG2 or SLC27A2 or ACSL1 or ACSL6 or ACSL5 or MEIKIN.
- 12,15,18,21-tetracosatetraenoic acid + ATP + CoA ⇌ 12,15,18,21-tetracosatetraenoyl-CoA + AMP + PPi in the cytosol. MAR00393 (EC 6.2.1.3), encoded by ACSL4 or ACSBG1 or ACSL3 or ACSBG2 or SLC27A2 or ACSL1 or ACSL6 or ACSL5 or MEIKIN.
- AMP + linoleoyl-CoA + PPi ⇌ ATP + CoA + linoleate in the cytosol. MAR00397 (EC 6.2.1.3), encoded by ACSL4 or ACSBG1 or ACSL3 or ACSBG2 or SLC27A2 or ACSL1 or ACSL6 or ACSL5 or MEIKIN. PMID 8584017. MetaNetX MNXR99175.
- AMP + gamma-linolenoyl-CoA + PPi ⇌ ATP + CoA + gamma-linolenate in the cytosol. MAR00401 (EC 6.2.1.3), encoded by ACSL4 or ACSBG1 or ACSL3 or ACSBG2 or SLC27A2 or ACSL1 or ACSL6 or ACSL5 or MEIKIN. PMID 8584017.
- AMP + dihomo-gamma-linolenoyl-CoA + PPi ⇌ ATP + CoA + dihomo-gamma-linolenate in the cytosol. MAR00405 (EC 6.2.1.3), encoded by ACSL4 or ACSBG1 or ACSL3 or ACSBG2 or SLC27A2 or ACSL1 or ACSL6 or ACSL5 or MEIKIN.
- AMP + arachidonyl-CoA + PPi → arachidonate + ATP + CoA in the cytosol. MAR00409 (EC 6.2.1.3), encoded by ACSL4 or ACSBG1 or ACSL3 or ACSBG2 or SLC27A2 or ACSL1 or ACSL6 or ACSL5 or MEIKIN. PMID 8584017, 12525535, 11889465. KEGG R01598; MetaNetX MNXR99183. Closed in the default model.
- (7Z,10Z,13Z,16Z)-docosatetraenoyl-CoA + AMP + PPi ⇌ adrenic acid + ATP + CoA in the cytosol. MAR00413 (EC 6.2.1.3), encoded by ACSL4 or ACSBG1 or ACSL3 or ACSBG2 or SLC27A2 or ACSL1 or ACSL6 or ACSL5 or MEIKIN.
- (9Z,12Z,15Z,18Z)-TTA + ATP + CoA ⇌ (9Z,12Z,15Z,18Z)-tetracosatetraenoyl-CoA + AMP + PPi in the cytosol. MAR00417 (EC 6.2.1.3), encoded by ACSL4 or ACSBG1 or ACSL3 or ACSBG2 or SLC27A2 or ACSL1 or ACSL6 or ACSL5 or MEIKIN.
- (6Z,9Z,12Z,15Z,18Z)-TPA + ATP + CoA ⇌ (6Z,9Z,12Z,15Z,18Z)-tetracosapentaenoyl-CoA + AMP + PPi in the cytosol. MAR00421 (EC 6.2.1.3), encoded by ACSL4 or ACSBG1 or ACSL3 or ACSBG2 or SLC27A2 or ACSL1 or ACSL6 or ACSL5 or MEIKIN. PMID 10479480, 9784915, 10479480, 9784915.
- (4Z,7Z,10Z,13Z,16Z)-DPA + ATP + CoA ⇌ (4Z,7Z,10Z,13Z,16Z)-docosapentaenoyl-CoA + AMP + PPi in the cytosol. MAR00425 (EC 6.2.1.3), encoded by ACSL4 or ACSBG1 or ACSL3 or ACSBG2 or SLC27A2 or ACSL1 or ACSL6 or ACSL5 or MEIKIN.
- (11Z,14Z)-eicosadienoic acid + ATP + CoA ⇌ (11Z,14Z)-eicosadienoyl-CoA + AMP + PPi in the cytosol. MAR00429 (EC 6.2.1.3), encoded by ACSL4 or ACSBG1 or ACSL3 or ACSBG2 or SLC27A2 or ACSL1 or ACSL6 or ACSL5 or MEIKIN.
- (13Z,16Z)-docosadienoic acid + ATP + CoA ⇌ (13Z,16Z)-docosadienoyl-CoA + AMP + PPi in the cytosol. MAR00433 (EC 6.2.1.3), encoded by ACSL4 or ACSBG1 or ACSL3 or ACSBG2 or SLC27A2 or ACSL1 or ACSL6 or ACSL5 or MEIKIN.
- 10,13,16-docosatrienoyl-CoA + AMP + PPi ⇌ 10,13,16-docosatriynoic acid + ATP + CoA in the cytosol. MAR00437 (EC 6.2.1.3), encoded by ACSL4 or ACSBG1 or ACSL3 or ACSBG2 or SLC27A2 or ACSL1 or ACSL6 or ACSL5 or MEIKIN.

Genes: ACSM3, ACSM2B, ACSM1, ACSM5, ACSM2A, ACSM4, ACSL4, ACSBG1, ACSL3, ACSBG2, SLC27A2, ACSL1, ACSL6, ACSL5, MEIKIN, ACOT2, ACOT4